iECO103_1326 (pascalaldo/bigg_models_data): Citric Acid Cycle
Organism: an organism or community that the file does not name
14 reactions and 21 genes.
The model file names no subsystems; reactions are grouped by the subsystem or pathway that their identifiers have in BiGG, VMH, KEGG or MetaCyc, so a group may be only a fragment of its pathway.

1. fumarate reductase (FRD3), EC 1.3.99.1
   2-Demethylmenaquinol 8 + Fumarate → 2-Demethylmenaquinone 8 + Succinate  (cytosol)
   Genes: ECO103_4949 and ECO103_4950 and ECO103_4951 and ECO103_4952

2. succinyl-CoA synthetase (ADP-forming) (SUCOAS), EC 6.2.1.5
   ATP + CoA + Succinate ⇌ ADP + Phosphate + Succinyl-CoA  (cytosol)
   Genes: ECO103_0721 and ECO103_0722

3. fumarase (FUM), EC 4.2.1.2
   Fumarate + H2O ⇌ L-Malate  (cytosol)
   Genes: ECO103_1752 or ECO103_1751

4. malate dehydrogenase (MDH), EC 1.1.1.299, 1.1.1.37
   L-Malate + NAD+ ⇌ H+ + NADH + Oxaloacetate  (cytosol)
   Genes: ECO103_3977

5. citrate synthase (CS), EC 2.3.3.1, 2.3.3.16, 2.3.3.3
   Acetyl-CoA + H2O + Oxaloacetate → Citrate + CoA + H+  (cytosol)
   Genes: ECO103_0714

6. aconitase (half-reaction A, Citrate hydro-lyase) (ACONTa), EC 4.2.1.3
   Citrate ⇌ cis-Aconitate + H2O  (cytosol)
   Genes: ECO103_0118 or ECO103_1439

7. aconitase (half-reaction B, Isocitrate hydro-lyase) (ACONTb), EC 4.2.1.3
   cis-Aconitate + H2O ⇌ Isocitrate  (cytosol)
   Genes: ECO103_0118 or ECO103_1439

8. isocitrate dehydrogenase (NADP) (ICDHyr), EC 1.1.1.42
   Isocitrate + NADP+ ⇌ 2-Oxoglutarate + CO2 + NADPH  (cytosol)
   Genes: ECO103_1260

9. 2-Oxogluterate dehydrogenase (AKGDH), EC 1.2.1.52, 1.2.4.2, 1.8.1.4
   2-Oxoglutarate + CoA + NAD+ → CO2 + NADH + Succinyl-CoA  (cytosol)
   Genes: ECO103_0116 and ECO103_0719 and ECO103_0720

10. Citrate lyase (CITL), EC 4.1.3.6
   Citrate → Acetate + Oxaloacetate  (cytosol)
   Genes: (ECO103_0623 and ECO103_0624 and ECO103_0625) and ECO103_0622

11. malate oxidase (MOX), EC 1.1.5.4
   L-Malate + O2 ⇌ Hydrogen peroxide + Oxaloacetate  (cytosol)

12. Malate dehydrogenase (ubiquinone 8 as acceptor) (MDH2)
   L-Malate + Ubiquinone-8 → Oxaloacetate + Ubiquinol-8  (cytosol)
   Genes: ECO103_2686

13. Malate dehydrogenase (menaquinone 8 as acceptor) (MDH3)
   L-Malate + Menaquinone 8 → Menaquinol 8 + Oxaloacetate  (cytosol)
   Genes: ECO103_2686

14. fumarate reductase (FRD2)
   Fumarate + Menaquinol 8 → Menaquinone 8 + Succinate  (cytosol)
   Genes: ECO103_4949 and ECO103_4950 and ECO103_4951 and ECO103_4952